One subsystem of AGORA2 Acinetobacter sp SH024, a genome-scale metabolic model of Acinetobacter sp SH024, version 2.01: 5 reactions and 8 genes.

- 4-Aminobutanal + Water + Nicotinamide adenine dinucleotide => 4-Aminobutanoate + 2 proton + Nicotinamide adenine dinucleotide - reduced in the cytosol. Aminobutyraldehyde Dehydrogenase (EC 1.2.1.-, 1.2.1.19, 1.2.1.3), encoded by (HMPREF0013_RS10535 or HMPREF0013_RS10310 or HMPREF0013_RS13510 or HMPREF0013_RS11170 or HMPREF0013_RS15395) or HMPREF0013_RS10565. Rhea 19108; KEGG R02549; MetaNetX MNXR95191.
- 4-Aminobutanal + Water + Nicotinamide adenine dinucleotide phosphate <=> 4-Aminobutanoate + 2 proton + Nicotinamide adenine dinucleotide phosphate - reduced in the cytosol. 4-Aminobutyraldehyde:nad[c]+ oxidoreductase (EC 1.2.1.3), encoded by HMPREF0013_RS10535 or HMPREF0013_RS10310 or HMPREF0013_RS11170 or HMPREF0013_RS13510 or HMPREF0013_RS15395. MetaNetX MNXR14923.
- L-aspartate + proton => beta-alanine + Carbon dioxide in the cytosol. Aspartate 1-Decarboxylase (EC 4.1.1.11, 4.1.1.15), encoded by HMPREF0013_RS11875. Rhea 19500; KEGG R00489; MetaNetX MNXR96077.
- beta-alanine + Pyruvate <=> L-alanine + 3-oxopropanoate in the cytosol. B-alanine-pyruvate aminotransferase (EC 2.6.1.18), encoded by HMPREF0013_RS06735. MetaNetX MNXR738.
- beta-Aminopropion aldehyde + Water + Nicotinamide adenine dinucleotide => beta-alanine + 2 proton + Nicotinamide adenine dinucleotide - reduced in the cytosol. Beta-Aminopropion Aldehyde:NAD+ Oxidoreductase, encoded by HMPREF0013_RS10535 or HMPREF0013_RS10310 or HMPREF0013_RS11170 or HMPREF0013_RS13510 or HMPREF0013_RS15395. MetaNetX MNXR95891.

Subsystem: Beta-alanine metabolism